Alanine and Aspartate Metabolism in an organism or community that the file does not name
Subsystem of GCF_001424045 (apachecolab/GEM-Generation-Pipeline), a genome-scale metabolic model of an organism or community that the file does not name. It holds 4 reactions and 8 genes.
The model file names no subsystems; reactions are grouped by the subsystem or pathway that their identifiers have in BiGG, VMH, KEGG or MetaCyc, so a group may be only a fragment of its pathway.

- L-Alanine <-> D-Alanine in the cytosol. Alanine racemase (EC 5.1.1.1), encoded by WP_062591679.1 or WP_062593580.1 or WP_062594831.1. Rhea 20249, 20250; KEGG R00401; MetaNetX MNXR95693.
- 2-Oxoglutarate + L-Alanine <-> L-Glutamate + Pyruvate in the cytosol. L-alanine transaminase (EC 2.6.1.2), encoded by WP_062596454.1. Rhea 19453, 19454; KEGG R00258; MetaNetX MNXR95698.
- 2-Oxoglutarate + L-Aspartate <-> L-Glutamate + Oxaloacetate in the cytosol. Aspartate transaminase (EC 2.6.1.1), encoded by WP_062591918.1 or WP_062592276.1 or WP_200943887.1. Rhea 21824, 21825; KEGG R00355; MetaNetX MNXR96079.
- L-Aspartate + H2O + O2 -> Hydrogen peroxide + Ammonium + Oxaloacetate in the cytosol. L-aspartate oxidase (EC 1.4.3.16, 1.4.3.2), encoded by WP_062594956.1. Rhea 19025, 19026; KEGG R00357; MetaNetX MNXR96088.

Genes: WP_062591679.1, WP_062593580.1, WP_062594831.1, WP_062596454.1, WP_062594956.1, WP_062591918.1, WP_062592276.1, WP_200943887.1